Organism: Mus musculus
Category: Metabolic
Propagated by homology from PW041291

Description
A triglyceride (TG, triacylglycerol, TAG, or triacylglyceride) is an ester derived from glycerol and three fatty acids. Triglycerides are the main constituents of body fat in humans and other animals, as well as vegetable fat. They are also present in the blood to enable the bidirectional transference of adipose fat and blood glucose from the liver, and are a major component of human skin oils (Wikipedia). De novo biosynthesis of triglycerides is also known as the phosphatidic acid pathway, and it is mainly associated with the liver and adipose tissue. All membrane-localized enzymes are coloured dark green in the image. First, dihydroxyacetone phosphate (or glycerone phosphate) from glycolysis is used by the cytosolic enzyme glycerol-3-phosphate dehydrogenase [NAD(+)] to synthesize sn-glycerol 3-phosphate. Second, the mitochondrial outer membrane enzyme glycerol-3-phosphate acyltransferase esterifies an acyl-group to the sn-1 position of sn-glycerol 3-phosphate to form 1-acyl-sn-glycerol 3-phosphate (lysophosphatidic acid or LPA). The next three steps are localized to the endoplasmic reticulum membrane. The enzyme 1-acyl-sn-glycerol-3-phosphate acyltransferase converts LPA into phosphatidic acid (1,2-diacyl-sn-glycerol 3-phosphate) by esterifying an acyl-group to the sn-2 position of the glycerol backbone. Next, magnesium-dependent phosphatidate phosphatase catalyzes the conversion of phosphatidic acid into diacylglycerol. Last, the enzyme diacylglycerol O-acyltransferase synthesizes triacylglycerol from diacylglycerol and a fatty acyl-CoA.

Steps
1. NADH + Dihydroxyacetone phosphate + Hydrogen Ion => NAD + Glycerol 3-phosphate; enzyme: Glycerol-3-phosphate dehydrogenase [NAD(+)], cytoplasmic (Gpd1)
2. Isoeicosanoyl-CoA + Glycerol 3-phosphate => Coenzyme A + LPA(i-20:0/0:0); enzyme: Glycerol-3-phosphate acyltransferase 1, mitochondrial (Gpam)
3. Transport: LPA(i-20:0/0:0) [Mitochondrial Outer Membrane] => LPA(i-20:0/0:0) [Endoplasmic Reticulum Membrane]
4. LPA(i-20:0/0:0) + Isododecanoyl-CoA => Coenzyme A + PA(i-20:0/i-12:0); enzyme: 1-acyl-sn-glycerol-3-phosphate acyltransferase beta (Agpat2)
5. PA(i-20:0/i-12:0) + Water => DG(i-20:0/i-12:0/0:0) + Phosphate; enzyme: Phosphatidate phosphatase LPIN1 (Lpin1)
6. Isotetracosanoyl-CoA + DG(i-20:0/i-12:0/0:0) => Coenzyme A + TG(i-20:0/i-12:0/i-24:0); enzyme: Diacylglycerol O-acyltransferase 1 (Dgat1)

Linked pathways
Glycolysis via Dihydroxyacetone phosphate

Proteins
Diacylglycerol O-acyltransferase 1 (Dgat1, Q9Z2A7); Glycerol-3-phosphate acyltransferase 1, mitochondrial (Gpam, Q61586); Phosphatidate phosphatase LPIN1 (Lpin1, Q91ZP3); 1-acyl-sn-glycerol-3-phosphate acyltransferase beta (Agpat2, Q8K3K7); Glycerol-3-phosphate dehydrogenase [NAD(+)], cytoplasmic (Gpd1, P13707)

Metabolites
Coenzyme A; DG(i-20:0/i-12:0/0:0); Dihydroxyacetone phosphate; Glycerol 3-phosphate; Hydrogen Ion; Isododecanoyl-CoA; Isoeicosanoyl-CoA; Isotetracosanoyl-CoA; LPA(i-20:0/0:0); NAD; NADH; PA(i-20:0/i-12:0); Phosphate; TG(i-20:0/i-12:0/i-24:0); Water

References
PMID 8944226

Pathway: De Novo Triacylglycerol Biosynthesis TG(i-20:0/i-12:0/i-24:0) (SMP0103891, PW104931)